NCI_H226 (SysBioChalmers/EnzymeConstrained_humanModels): Pantothenate and CoA biosynthesis
Organism: Homo sapiens
16 reactions and 11 genes.

1. HMR_4500, EC 2.7.8.-
   apo-[ACP] + CoA → [ACP] + PAP  (cytosol)
   Genes: AASDHPPT
   Evidence: PMID 12815048, 4561013

2. HMR_4715, EC 2.7.1.33, 2.7.1.34
   ATP + pantetheine → ADP + H+ + phosphopantetheine  (mitochondria)
   Genes: PANK3 or PANK2 or PANK1 or PANK4
   Evidence: PMID 13163064, 15105273, 15659606

3. HMR_4734, EC 2.7.7.3
   ATP + H+ + phosphopantetheine → dephospho-CoA + PPi  (mitochondria)
   Genes: COASY
   Evidence: PMID 11923312, 11994049, 13163064, 15893380

4. HMR_4058, EC 2.7.1.24
   ATP + dephospho-CoA → ADP + CoA + H+  (mitochondria)
   Genes: COASY
   Evidence: PMID 11923312, 11994049, 13163064, 15893380

5. HMR_4731, EC 2.7.1.33
   (R)-4-phosphopantothenoyl-cysteine + ADP + H+ ⇌ ATP + N-pantothenoylcysteine  (mitochondria)
   Genes: PANK3 or PANK2 or PANK1 or PANK4
   Evidence: PMID 10625688, 13630913, 15105273, 15659606, 16040613

6. HMR_4733, EC 4.1.1.36
   (R)-4-phosphopantothenoyl-cysteine + H+ → CO2 + phosphopantetheine  (mitochondria)
   Genes: PPCDC
   Evidence: PMID 11923312, 13630913, 15893380, 4459135, 6061681

7. HMR_7731, EC 3.1.3.2
   CoA + H2O → dephospho-CoA + Pi  (lysosome)
   Genes: ACP2

8. HMR_3871, EC 2.7.1.24
   ATP + dephospho-CoA → ADP + CoA + H+  (cytosol)
   Genes: COASY
   Evidence: PMID 11923312, 11994049, 13163064, 15893380

9. HMR_4714, EC 2.7.1.33, 2.7.1.34
   ATP + pantetheine → ADP + H+ + phosphopantetheine  (cytosol)
   Genes: PANK3 or PANK2 or PANK1 or PANK4
   Evidence: PMID 13163064, 15105273, 15659606

10. HMR_4727, EC 2.7.7.3
   ATP + H+ + phosphopantetheine ⇌ dephospho-CoA + PPi  (cytosol)
   Genes: COASY
   Evidence: PMID 11923312, 11994049, 13163064, 15893380

11. HMR_4716, EC 4.1.1.30
   H+ + N-pantothenoylcysteine → CO2 + pantetheine  (cytosol)
   Genes: GCDH
   Evidence: PMID 13163064

12. HMR_4717, EC 3.5.1.92
   H2O + pantetheine ⇌ cysteamine + pantothenate  (cytosol)
   Genes: VNN1
   Evidence: PMID 13163064

13. HMR_4718, EC 2.7.1.33
   ATP + pantothenate → ADP + D-4-phosphopantothenate + H+  (cytosol)
   Genes: PANK3 or PANK2 or PANK1 or PANK4
   Evidence: PMID 10625688, 11923312, 13630913, 15105273, 15659606, 15893380, 16040613, 17242360, 2995137, 2999132, 4337331, 7084227

14. HMR_4723, EC 6.3.2.5
   CTP + cysteine + D-4-phosphopantothenate → (R)-4-phosphopantothenoyl-cysteine + CMP + H+ + PPi  (cytosol)
   Genes: PPCS
   Evidence: PMID 11923312, 12906824, 15893380

15. HMR_4725, EC 4.1.1.36
   (R)-4-phosphopantothenoyl-cysteine + H+ → CO2 + phosphopantetheine  (cytosol)
   Genes: PPCDC
   Evidence: PMID 11923312, 13630913, 15893380, 4459135, 6061681

16. HMR_4730, EC 2.7.1.33
   (R)-4-phosphopantothenoyl-cysteine + ADP + H+ ⇌ ATP + N-pantothenoylcysteine  (cytosol)
   Genes: PANK3 or PANK2 or PANK1 or PANK4
   Evidence: PMID 10625688, 13630913, 15105273, 15659606, 16040613